Glycolysis/gluconeogenesis in Streptococcus pneumoniae GA19923
Subsystem of AGORA2 Streptococcus pneumoniae GA19923, a genome-scale metabolic model of Streptococcus pneumoniae GA19923, version 2.01. It holds 30 reactions and 27 genes.

1. 6-phospho-beta-glucosidase, EC 3.2.1.86
   H2O + Salicin 6-phosphate => 2-(Hydroxymethyl)phenol + D-Glucose 6-phosphate  (cytosol)
   Genes: CN68_RS06100 or CN68_RS06775
   MetaNetX MNXR68225

2. alpha-D-Glucose 6-phosphate ketol-isomerase, EC 5.3.1.9
   D-Glucose 6-phosphate <=> beta-D-glucose 6-phosphate  (cytosol)
   Genes: CN68_RS13050
   MetaNetX MNXR69084

3. beta-D-Glucose 6-phosphate ketol-isomerase, EC 5.3.1.9
   beta-D-glucose 6-phosphate <=> D-Fructose 6-phosphate  (cytosol)
   Genes: CN68_RS13050
   MetaNetX MNXR82946

4. Phosphofructokinase, EC 2.7.1.11
   ATP + D-Fructose 6-phosphate => ADP + D-Fructose 1,6-bisphosphate + H+  (cytosol)
   Genes: 760801.3.1255_22.peg
   MetaNetX MNXR102507

5. Fructose-Bisphosphate Aldolase, EC 4.1.2.13
   D-Fructose 1,6-bisphosphate <=> Dihydroxyacetone phosphate + Glyceraldehyde 3-phosphate  (cytosol)
   Genes: 760801.3.585_5.peg
   Rhea 14732; KEGG R01068; MetaNetX MNXR99459

6. Triose-Phosphate Isomerase, EC 5.3.1.1
   Dihydroxyacetone phosphate <=> Glyceraldehyde 3-phosphate  (cytosol)
   Genes: 760801.3.1465_45.peg
   KEGG R01015; MetaNetX MNXR104918

7. glyceraldehyde-3-phosphate dehydrogenase (NADP+) irreversible
   Glyceraldehyde 3-phosphate + H2O + NADP+ => 3-Phospho-D-glycerate + 2 H+ + NADPH  (cytosol)
   Genes: CN68_RS08295

8. Phosphoglycerate Kinase, EC 2.7.2.3
   3-Phospho-D-glycerate + ATP <=> 3-Phospho-D-glyceroyl phosphate + ADP  (cytosol)
   Genes: 760801.3.486_30.peg
   Rhea 14804; KEGG R01512; MetaNetX MNXR102538

9. Glyceraldehyde-3-Phosphate Dehydrogenase, EC 1.2.1.12, 1.2.1.59
   Glyceraldehyde 3-phosphate + NAD+ + phosphate <=> 3-Phospho-D-glyceroyl phosphate + H+ + NADH  (cytosol)
   Genes: 760801.3.1930_11.peg
   Rhea 10303; KEGG R01061; MetaNetX MNXR100040

10. D-Glyceraldehyde-3-phosphate:NADP+ oxidoreductase(phosphorylating), EC 1.2.1.13, 1.2.1.59
   Glyceraldehyde 3-phosphate + NADP+ + phosphate <=> 3-Phospho-D-glyceroyl phosphate + H+ + NADPH  (cytosol)
   Genes: 760801.3.1041_12.peg
   MetaNetX MNXR50925

11. Phosphoglycerate Mutase, EC 5.4.2.1, 5.4.2.11, 5.4.2.12
   D-Glycerate 2-phosphate <=> 3-Phospho-D-glycerate  (cytosol)
   Genes: 760801.3.1547_33.peg
   Rhea 15904; KEGG R01518; MetaNetX MNXR102547

12. Glucose-6-Phosphate Isomerase, EC 5.3.1.9
   D-Glucose 6-phosphate <=> D-Fructose 6-phosphate  (cytosol)
   Genes: 760801.3.1988_27.peg
   MetaNetX MNXR102535

13. Phosphoglucomutase, EC 5.4.2.2, 5.4.2.5, 5.4.2.8
   D-Glucose 1-phosphate <=> D-Glucose 6-phosphate  (cytosol)
   KEGG R08639; MetaNetX MNXR102548

14. Salicin 6 phosphate glucohydrolase, EC 3.2.1.86
   H2O + Salicin 6-phosphate => 2-(Hydroxymethyl)phenol + beta-D-glucose 6-phosphate  (cytosol)
   Genes: CN68_RS06100 or CN68_RS06775
   MetaNetX MNXR54928

15. Arbutin 6-phosphate glucohydrolase, EC 3.2.1.86
   Arbutin 6-phosphate + H2O => D-Glucose 6-phosphate + Hydroquinone  (cytosol)
   Genes: CN68_RS06775 or CN68_RS06100
   MetaNetX MNXR80352

16. Arbutin 6-phosphate glucohydrolase, EC 3.2.1.86
   Arbutin 6-phosphate + H2O => beta-D-glucose 6-phosphate + Hydroquinone  (cytosol)
   Genes: CN68_RS06100 or CN68_RS06775
   MetaNetX MNXR79708

17. Acetyl Coenzyme A Synthetase, EC 6.2.1.1
   Acetate + ATP + CoA => Acetyl-CoA + AMP + Diphosphate  (cytosol)
   Rhea 23179; KEGG R00235; MetaNetX MNXR95413

18. pyruvate dehydrogenase (dihydrolipoamide) reversible, EC 2.3.1.12
   S-Acetyldihydrolipoamide + CoA <=> Acetyl-CoA + dihydrolipoamide  (cytosol)
   Genes: CN68_RS08180
   MetaNetX MNXR55828

19. pyruvate dehydrogenase (dihydrolipoamide dehydrogenase), EC 1.8.1.4
   dihydrolipoamide + NAD+ => H+ + lipoamide + NADH  (cytosol)
   Genes: CN68_RS08185 or CN68_RS10405
   MetaNetX MNXR55548

20. alcohol dehydrogenase (ethanol), EC 1.1.1.1, 1.1.1.71
   Ethanol + NAD+ <=> Acetaldehyde + H+ + NADH  (cytosol)
   Genes: CN68_RS11585 or CN68_RS04915
   Rhea 25293; KEGG R00754; MetaNetX MNXR95725

21. 6-phospho-beta-glucosidase, EC 3.2.1.86
   6-Phospho-beta-D-glucosyl-(1,4)-D-glucose + H2O => D-Glucose 6-phosphate + D-glucose  (cytosol)
   Genes: CN68_RS06100 or CN68_RS06775
   MetaNetX MNXR93692

22. aldose 1-epimerase (glucose), reversible, EC 5.1.3.3
   beta D-glucose <=> D-glucose  (cytosol)
   Genes: CN68_RS03850
   MetaNetX MNXR93728

23. Hexokinase (D-Glucose:ATP), EC 2.7.1.1, 2.7.1.2
   ATP + D-glucose => ADP + D-Glucose 6-phosphate + H+  (cytosol)
   Genes: CN68_RS06495
   Rhea 17828; KEGG R00299; MetaNetX MNXR100612

24. Enolase, EC 4.2.1.11
   D-Glycerate 2-phosphate <=> H2O + Phosphoenolpyruvate  (cytosol)
   Genes: 760801.3.1033_3.peg
   Rhea 10167; KEGG R00658; MetaNetX MNXR97932

25. Pyruvate Kinase, EC 2.7.1.40
   ADP + H+ + Phosphoenolpyruvate => ATP + Pyruvate  (cytosol)
   Genes: 760801.3.1254_36.peg
   Rhea 18160; KEGG R00200; MetaNetX MNXR103371

26. L-Lactate Dehydrogenase, EC 1.1.1.27
   L-lactate + NAD+ <=> H+ + NADH + Pyruvate  (cytosol)
   Genes: CN68_RS07945
   Rhea 23447; KEGG R00703; MetaNetX MNXR101040

27. fructose-1-phosphate kinase, EC 2.7.1.56
   ATP + D-Fructose 1-phosphate => ADP + D-Fructose 1,6-bisphosphate + H+  (cytosol)
   Genes: CN68_RS08065 and CN68_RS09455
   MetaNetX MNXR2301

28. glucose-1-phosphate adenylyltransferase, EC 2.7.7.27
   ATP + D-Glucose 1-phosphate + H+ => ADP alpha-D-glucoside(2-) + Diphosphate  (cytosol)
   Genes: CN68_RS08280 and CN68_RS08285
   MetaNetX MNXR33815

29. ATPD-glucose 6-phosphotransferase, EC 2.7.1.1
   ATP + beta D-glucose => ADP + beta-D-glucose 6-phosphate + H+  (cytosol)
   Genes: CN68_RS06495
   MetaNetX MNXR5673

30. Phosphofructokinase, EC 2.7.1.11
   ATP + D-Tagatose 6-phosphate => ADP + H+ + D-Tagatose 1,6-biphosphate  (cytosol)
   Genes: (CN68_RS08065 and CN68_RS09455) or CN68_RS09350
   MetaNetX MNXR4173